Phosphatidylethanolamine Biosynthesis PE(20:4(5Z,8Z,11Z,14Z)/14:1(9Z)) (SMP0015549, PW016421)

Organism: Homo sapiens
Category: Metabolite Pathway / Metabolic

Summary:
Phosphatidylethanolamines (PE) are a class of phospholipids that incorporate a phosphoric acid headgroup into a diacylglycerol backbone. They are the second most abundant phospholipid in eukaryotic cell membranes, and contrary to phosphatidylcholine, it is concentrated with phosphatidylserine in the cell membrane's inner leaflet. In Homo sapiens, there exist two phosphatidylethanolamine biosynthesis pathways. In the visualization, all enzymes that are dark green in colour are membrane-localized. The first pathway synthesizes phosphatidylethanolamine from ethanolamine via the Kennedy pathway. First, the cytosol-localized enzyme choline/ethanolamine kinase catalyzes the conversion of choline into phosphocholine. Second, choline-phosphate cytidylyltransferase, localized to the endoplasmic reticulum membrane, catalyzes the conversion of phosphocholine to CDP-choline. Last, choline/ethanolaminephosphotransferase catalyzes phosphatidylcholine biosynthesis from CDP-choline. It requires either magnesium or manganese ions as cofactors. Phosphatidylethanolamine is also synthesized from phosphatidylserine at the mitochondrial inner membrane by phosphatidylserine decarboxylase. Phosphatidylserine, itself, is synthesized using a base-exchange reaction with phosphatidylcholine. This reaction is catalyzed by phosphatidylserine synthase which is located in the endoplasmic reticulum membrane.

Steps:
1. PC(20:4(5Z,8Z,11Z,14Z)/14:1(9Z)) + L-Serine => Choline + PS(20:4(5Z,8Z,11Z,14Z)/14:1(9Z)); enzyme: Phosphatidylserine synthase 1 (PTDSS1); EC 2.7.8.-
2. PS(20:4(5Z,8Z,11Z,14Z)/14:1(9Z)) => PE(20:4(5Z,8Z,11Z,14Z)/14:1(9Z)) + Carbon dioxide; enzyme: Phosphatidylserine decarboxylase proenzyme (PISD)
3. Ethanolamine + Adenosine triphosphate => Adenosine diphosphate + Hydrogen Ion + O-Phosphoethanolamine; enzyme: Choline kinase alpha (CHKA); EC 2.7.1.82
4. Cytidine triphosphate + O-Phosphoethanolamine => CDP-Ethanolamine + Pyrophosphate; enzyme: Ethanolamine-phosphate cytidylyltransferase (PCYT2); EC 2.7.7.14
5. DG(20:4(5Z,8Z,11Z,14Z)/14:1(9Z)/0:0) + CDP-Ethanolamine => Cytidine monophosphate + PE(20:4(5Z,8Z,11Z,14Z)/14:1(9Z)); enzyme: Choline/ethanolaminephosphotransferase 1 (CEPT1)

Linked pathways:
Phosphatidylcholine Biosynthesis via PC(20:4(5Z,8Z,11Z,14Z)/14:1(9Z))

Proteins:
Phosphatidylserine synthase 1 (PTDSS1, P48651); Phosphatidylserine decarboxylase proenzyme (PISD, Q9UG56); Ethanolamine-phosphate cytidylyltransferase (PCYT2, Q99447); Choline/ethanolaminephosphotransferase 1 (CEPT1, Q9Y6K0); Choline kinase alpha (CHKA, P35790)

Metabolites:
Adenosine diphosphate; Adenosine triphosphate; CDP-Ethanolamine; Carbon dioxide; Choline; Cytidine monophosphate; Cytidine triphosphate; DG(20:4(5Z,8Z,11Z,14Z)/14:1(9Z)/0:0); Ethanolamine; Hydrogen Ion; L-Serine; O-Phosphoethanolamine; PC(20:4(5Z,8Z,11Z,14Z)/14:1(9Z)); PE(20:4(5Z,8Z,11Z,14Z)/14:1(9Z)); PS(20:4(5Z,8Z,11Z,14Z)/14:1(9Z)); Pyrophosphate

References:
PMID 22791820, PMID 10893425, PMID 19915674, PMID 1618328, PMID 16554811, PMID 15489334, PMID 9083101, PMID 14702039